# Chloroalkane and chloroalkene degradation - Cellulomonas sp. JZ18
KEGG pathway cej00625
Organism: Cellulomonas sp. JZ18 (Prokaryotes > Bacteria > Actinomycetota > Cellulomonas)
The steps and any description are KEGG's general ones. This genome's genes are matched to them by orthology.
Only part of this genome's gene assignments is listed here.
Class: Metabolism > Xenobiotics biodegradation and metabolism

Reactions:
- Chloroacetic acid => Glycolate. Chloroacetic acid + H2O <=> Glycolate + Hydrochloric acid (R05287, EC 3.8.1.2). Catalysed by 2-haloacid dehalogenase: GC089_16810.
- trans-3-Chloro-2-propene-1-ol => trans-3-Chloroallyl aldehyde. trans-3-Chloro-2-propene-1-ol + NAD+ <=> trans-3-Chloroallyl aldehyde + NADH + H+ (R05233, EC 1.1.1.1). Catalysed by acetaldehyde dehydrogenase / alcohol dehydrogenase: adhE (GC089_13445).
- cis-3-Chloro-2-propene-1-ol => cis-3-Chloroallyl aldehyde. cis-3-Chloro-2-propene-1-ol + NAD+ <=> cis-3-Chloroallyl aldehyde + NADH + H+ (R05234, EC 1.1.1.1). Catalysed by acetaldehyde dehydrogenase / alcohol dehydrogenase: adhE.
